One subsystem of KBase model GCF_001444445.1, a genome-scale metabolic model of Hoylesella enoeca: 48 reactions and 32 genes.
The model file names no subsystems; reactions are grouped by the subsystem or pathway that their identifiers have in BiGG, VMH, KEGG or MetaCyc, so a group may be only a fragment of its pathway.

- H2O + Guanosine 3',5'-bis(diphosphate) -> PPi + GDP in the cytosol. guanosine-3',5'-bis(diphosphate) 3'-diphosphohydrolase (EC 3.1.7.2), encoded by AS203_RS01975.
- ATP + AMP + H+ <-> 2 ADP in the cytosol. ATP:AMP phosphotransferase (EC 2.7.4.3), encoded by AS203_RS08980.
- H+ + 5'-Phosphoribosyl-4-carboxy-5-aminoimidazole -> CO2 + AIR in the cytosol. 1-(5-Phospho-D-ribosyl)-5-amino-4-imidazolecarboxylate carboxy-lyase (EC 4.1.1.21), encoded by AS203_RS11025 or AS203_RS11025.
- ATP + 5'-Phosphoribosylformylglycinamidine <-> ADP + Phosphate + H+ + AIR in the cytosol. 2-(Formamido)-N1-(5-phosphoribosyl)acetamidine cyclo-ligase (ADP-forming) (EC 6.3.3.1), encoded by AS203_RS05245.
- H2O + dGMP -> Phosphate + Deoxyguanosine in the cytosol. 2'-Deoxyguanosine 5'-monophosphate phosphohydrolase (EC 3.1.3.5), encoded by AS203_RS04775 and AS203_RS09025 and AS203_RS09030.
- H2O + dGTP <-> Deoxyguanosine + Triphosphate in the cytosol. dGTP triphosphohydrolase (EC 3.1.5.1), encoded by AS203_RS12065.
- Phosphate + Deoxyguanosine <-> Guanine + deoxyribose-1-phosphate in the cytosol. Deoxyguanosine:orthophosphate ribosyltransferase (EC 2.4.2.1, 2.4.2.4), encoded by AS203_RS02085 and AS203_RS02220.
- Phosphate + Guanosine <-> Guanine + Ribose 1-phosphate in the cytosol. guanosine:phosphate alpha-D-ribosyltransferase (EC 2.4.2.1, 2.4.2.15), encoded by AS203_RS02085 and AS203_RS02220.
- PRPP + Guanine -> PPi + H+ + GMP in the cytosol. GMP:diphosphate 5-phospho-alpha-D-ribosyltransferase (EC 2.4.2.22, 2.4.2.7, 2.4.2.8), encoded by AS203_RS01995.
- H2O + GMP -> Phosphate + Guanosine in the cytosol. Guanosine 5'-monophosphate phosphohydrolase (EC 3.1.3.5), encoded by AS203_RS04775 and AS203_RS09025 and AS203_RS09030.
- ATP + H+ + GMP <-> ADP + GDP in the cytosol. ATP:GMP phosphotransferase (EC 2.7.4.8), encoded by AS203_RS10610.
- H2O + H+ + Guanine -> NH3 + XAN in the cytosol. Guanine aminohydrolase (EC 3.5.4.3), encoded by AS203_RS01020.
- PRPP + XAN -> PPi + H+ + XMP in the cytosol. XMP:pyrophosphate phosphoribosyltransferase (EC 2.4.2.22, 2.4.2.8), encoded by AS203_RS01995 or AS203_RS08830.
- H2O + ATP + L-Glutamine + XMP -> PPi + AMP + L-Glutamate + 3 H+ + GMP in the cytosol. Xanthosine-5'-phosphate:L-glutamine amido-ligase (AMP-forming) (EC 6.3.5.2), encoded by AS203_RS04965.
- H2O + XMP -> Phosphate + Xanthosine in the cytosol. Xanthosine 5'-phosphate phosphohydrolase (EC 3.1.3.5), encoded by AS203_RS04775 and AS203_RS09025 and AS203_RS09030.
- Phosphate + Xanthosine <-> XAN + Ribose 1-phosphate in the cytosol. Xanthosine:orthophosphate ribosyltransferase (EC 2.4.2.-, 2.4.2.1), encoded by AS203_RS02085 and AS203_RS02220.
- Phosphate + Inosine <-> HYXN + Ribose 1-phosphate in the cytosol. inosine:phosphate alpha-D-ribosyltransferase (EC 2.4.2.1, 2.4.2.15), encoded by AS203_RS02085 and AS203_RS02220.
- PRPP + HYXN -> PPi + H+ + IMP in the cytosol. IMP:diphosphate phospho-D-ribosyltransferase (EC 2.4.2.8), encoded by AS203_RS01995.
- GTP + L-Aspartate + IMP -> Phosphate + GDP + 2 H+ + Adenylosuccinate in the cytosol. IMP:L-aspartate ligase (GDP-forming) (EC 6.3.4.4), encoded by AS203_RS02610.
- Adenylosuccinate <-> AMP + Fumarate in the cytosol. N6-(1,2-dicarboxyethyl)AMP AMP-lyase (fumarate-forming) (EC 4.3.2.2), encoded by AS203_RS09985.
- SAICAR <-> H+ + Fumarate + AICAR in the cytosol. 1-(5'-Phosphoribosyl)-5-amino-4-(N-succinocarboxamide)-imidazole AMP-lyase (EC 4.3.2.2), encoded by AS203_RS09985.
- 10-Formyltetrahydrofolate + AICAR <-> Tetrahydrofolate + FAICAR in the cytosol. 10-Formyltetrahydrofolate:5'-phosphoribosyl-5-amino-4-imidazolecarboxamide formyltransferase (EC 2.1.2.3), encoded by AS203_RS01635 and AS203_RS09005.
- 10-Formyltetrahydrofolate + GAR <-> H+ + Tetrahydrofolate + N-Formyl-GAR in the cytosol. 10-Formyltetrahydrofolate:5'-phosphoribosylglycinamide formyltransferase (EC 2.1.2.2), encoded by AS203_RS03235.
- H2O + ATP + L-Glutamine + N-Formyl-GAR -> ADP + Phosphate + L-Glutamate + H+ + 5'-Phosphoribosylformylglycinamidine in the cytosol. 5'-Phosphoribosylformylglycinamide:L-glutamine amido-ligase (ADP-forming) (EC 6.3.5.3), encoded by AS203_RS10290.
- H2O + IMP <-> FAICAR in the cytosol. IMP 1,2-hydrolase (decyclizing) (EC 2.1.2.3, 3.5.4.10), encoded by AS203_RS01635 and AS203_RS09005.
- H2O + IMP -> Phosphate + Inosine in the cytosol. Inosine 5'-monophosphate phosphohydrolase (EC 3.1.3.5, 3.1.3.99), encoded by AS203_RS04775 and AS203_RS09025 and AS203_RS09030.
- H2O + NAD + IMP <-> NADH + H+ + XMP in the cytosol. IMP:NAD+ oxidoreductase (EC 1.1.1.205), encoded by AS203_RS10030.
- Phosphate + Deoxyinosine <-> HYXN + deoxyribose-1-phosphate in the cytosol. Deoxyinosine:orthophosphate ribosyltransferase (EC 2.4.2.1, 2.4.2.4), encoded by AS203_RS02085 and AS203_RS02220.
- Phosphate + Deoxyadenosine <-> Adenine + deoxyribose-1-phosphate in the cytosol. Deoxyadenosine:orthophosphate ribosyltransferase (EC 2.4.2.1), encoded by AS203_RS02085 and AS203_RS02220.
- PRPP + Adenine -> PPi + AMP + H+ in the cytosol. AMP:diphosphate phospho-D-ribosyltransferase (EC 2.4.2.7, 2.4.2.8), encoded by AS203_RS11950.
- Phosphate + Adenosine <-> Adenine + Ribose 1-phosphate in the cytosol. Adenosine:phosphate alpha-D-ribosyltransferase (EC 2.4.2.1), encoded by AS203_RS02085 and AS203_RS02220.
- GTP + trdrd -> H2O + dGTP + trdox in the cytosol. 2'-Deoxyguanosine 5'-triphosphate:oxydized-thioredoxin 2'-oxidoreductase (EC 1.17.4.2), encoded by AS203_RS06080.
- 5-Hydroxy-2-oxo-4-ureido-2,5-dihydro-1H-imidazole-5-carboxylate -> CO2 + (R)-Allantoin in the cytosol. rxn04457, no gene assigned.
- H2O + L-Glutamine + PRPP -> PPi + L-Glutamate + H+ + 5-Phosphoribosylamine in the cytosol. 5-phosphoribosylamine:diphosphate phospho-alpha-D-ribosyltransferase (glutamate-amidating) (EC 2.4.2.14), encoded by AS203_RS04420.
- ATP + Glycine + 5-Phosphoribosylamine -> ADP + Phosphate + H+ + GAR in the cytosol. 5-Phospho-D-ribosylamine:glycine ligase (ADP-forming) (EC 6.3.4.13), encoded by AS203_RS02850.
- H2O + AMP -> Phosphate + Adenosine in the cytosol. Adenosine 5'-monophosphate phosphohydrolase (EC 3.1.3.5), encoded by AS203_RS04775 and AS203_RS09025 and AS203_RS09030.
- ATP + H+ + dGMP <-> ADP + dGDP in the cytosol. ATP:(d)GMP phosphotransferase (EC 2.7.4.12, 2.7.4.8), encoded by AS203_RS10610.
- ATP + L-Aspartate + 5'-Phosphoribosyl-4-carboxy-5-aminoimidazole -> ADP + Phosphate + H+ + SAICAR in the cytosol. 1-(5-Phosphoribosyl)-5-amino-4-carboxyimidazole:L-aspartate ligase (ADP-forming) (EC 6.3.2.6), encoded by AS203_RS05260.
- H2O + ADPribose -> AMP + 2 H+ + ribose-5-phosphate in the cytosol. ADPribose ribophosphohydrolase (EC 3.6.1.-, 3.6.1.13, 3.6.1.21), encoded by AS203_RS01705.
- ADP + trdrd -> H2O + dADP + trdox in the cytosol. 2'-Deoxyadenosine 5'-diphosphate:oxidized-thioredoxin 2'-oxidoreductase (EC 1.17.4.1), encoded by AS203_RS11415 or AS203_RS11410.
- ATP + H+ + dAMP <-> ADP + dADP in the cytosol. ATP:dAMP phosphotransferase (EC 2.7.4.11, 2.7.4.3), encoded by AS203_RS08980.
- ATP + GTP <-> AMP + 2 H+ + Guanosine 5'-triphosphate,3'-diphosphate in the cytosol. ATP:GTP 3'-diphosphotransferase (EC 2.7.6.5), encoded by AS203_RS02140 or AS203_RS01975.
- ATP -> PPi + H+ + cAMP in the cytosol. ATP diphosphate-lyase (cyclizing; 3',5'-cyclic-AMP-forming) (EC 4.6.1.1), encoded by AS203_RS01015 or AS203_RS01015.
- H2O + 2',3'-Cyclic AMP -> H+ + 3'-AMP in the cytosol. 2',3'-Cyclic AMP 3'-nucleotidohydrolase (EC 3.1.4.16), encoded by AS203_RS04775.
- H2O + 2',3'-Cyclic GMP -> H+ + Gp in the cytosol. 2',3'-Cyclic GMP 3'-nucleotidohydrolase (EC 3.1.4.16), encoded by AS203_RS04775.
- H2O + dAMP -> Phosphate + Deoxyadenosine in the cytosol. 2'-Deoxyadenosine 5'-monophosphate phosphohydrolase (EC 3.1.3.5), encoded by AS203_RS04775 and AS203_RS09025 and AS203_RS09030.
- GDP + trdrd -> H2O + dGDP + trdox in the cytosol. 2'-Deoxyguanosine 5'-diphosphate:oxidized-thioredoxin 2'-oxidoreductase (EC 1.17.4.1), encoded by AS203_RS11415 or AS203_RS11410.
- ATP + trdrd -> H2O + dATP + trdox in the cytosol. 2'-Deoxyadenosine 5'-triphosphate:oxydized-thioredoxin 2'-oxidoreductase (EC 1.17.4.2), encoded by AS203_RS06080.

Genes: AS203_RS01995, AS203_RS02085, AS203_RS02220, AS203_RS09985, AS203_RS01975, AS203_RS08980, AS203_RS04775, AS203_RS09025, AS203_RS09030, AS203_RS11025, AS203_RS04965, AS203_RS06080, AS203_RS11950, AS203_RS04420, AS203_RS02610, AS203_RS12065, AS203_RS10610, AS203_RS05260, AS203_RS08830, AS203_RS01635, AS203_RS09005, AS203_RS01705, AS203_RS02850, AS203_RS11415, AS203_RS11410, AS203_RS02140, AS203_RS01015, AS203_RS05245, AS203_RS10030, AS203_RS10290, AS203_RS01020, AS203_RS03235

Subsystem: Purine metabolism